AGORA2 Escherichia coli P0299483 1: Butanoate metabolism
Organism: Escherichia coli P0299483 1
10 reactions and 10 genes.

reaction | equation | compartment | EC | gene rule | PMID
Acetyl-CoA:acetoacetyl-CoA transferase, reversible | Acetoacetyl-CoA + Acetate <=> Acetoacetate + Acetyl-CoA | cytosol | 2.8.3.8 | ECP02994831_RS09985 and ECP02994831_RS09985 | -
(R)-3-Hydroxybutanoate:NAD+ oxidoreductase | (R)-3-hydroxybutyrate + NAD+ <=> Acetoacetate + H+ + NADH | cytosol | 1.1.1.30 | ECP02994831_RS16410 or ECP02994831_RS08925 | -
Acetyl-CoA:butyrate-CoA transferase, reversible | Acetate + Butanoyl-CoA <=> Acetyl-CoA + Butyrate | cytosol | 2.8.3.8 | ECP02994831_RS09985 and ECP02994831_RS09985 | -
glutaryl-CoA dehydrogenase | FAD + glutaryl-CoA(5-) + H+ => crotonoyl-CoA(4-) + CO2 + FADH2 | cytosol | 1.3.8.6 | - | -
acyl-CoA dehydrogenase (butanoyl-CoA) | crotonoyl-CoA(4-) + H+ + NADH <=> Butanoyl-CoA + NAD+ | cytosol | 1.3.8.1 | ECP02994831_RS02350 | -
malate decarboxylating oxidoreductase (decarboxylating) | D-Malate + NAD+ => CO2 + NADH + Pyruvate | cytosol | 1.1.1.83 | ECP02994831_RS10545 and ECP02994831_RS10545 | -
acetoacetyl-CoA reductase reversible | Acetoacetyl-CoA + H+ + NADPH => (S)-3-hydroxybutanoyl-CoA(4-) + NADP+ | cytosol | - | ECP02994831_RS08935 | -
(S)-3-Hydroxybutanoyl-coa[c] 3-epimerase | (S)-3-hydroxybutanoyl-CoA(4-) <=> (R)-3-hydroxybutanoyl-CoA(4-) | cytosol | 5.1.2.3 | ECP02994831_RS22735 or ECP02994831_RS13700 | -
succinate-semialdehyde dehydrogenase (NAD), reversible | H2O + NAD+ + Succinic semialdehyde <=> 2 H+ + NADH + Succinate | cytosol | 1.2.1.16, 1.2.1.24 | ECP02994831_RS09260 | -
succinate-semialdehyde dehydrogenase (NADP), reversible | H2O + NADP+ + Succinic semialdehyde <=> 2 H+ + NADPH + Succinate | cytosol | 1.2.1.16 | ECP02994831_RS16015 | -

Genes: ECP02994831_RS22735, ECP02994831_RS13700, ECP02994831_RS09985, ECP02994831_RS02350, ECP02994831_RS16410, ECP02994831_RS08925, ECP02994831_RS10545, ECP02994831_RS08935, ECP02994831_RS09260, ECP02994831_RS16015